# 2-Oxocarboxylic acid metabolism - Parvimonas parva
KEGG pathway ppag01210
Organism: Parvimonas parva (Prokaryotes > Bacteria > other Bacillota > Parvimonas)
Derived from the reference map by orthology, which does not show that the pathway is active here.
Only part of this genome's gene assignments is listed here.
Class: Pathway map

Reactions
  2-Oxoglutarate => Succinyl-CoA. 2-Oxoglutarate + CoA + NAD+ <=> Succinyl-CoA + CO2 + NADH + H+ (R08549, EC 1.2.1.105). Catalysed by dihydrolipoyl dehydrogenase: lpdA_1 (GAI15033_03940), lpdA_2 (GAI15033_04680).
  2-Oxoadipate => Glutaryl-CoA. 2-Oxoadipate + CoA + NAD+ <=> Glutaryl-CoA + CO2 + NADH + H+ (R01933, EC 1.2.1.-). Catalysed by dihydrolipoyl dehydrogenase: lpdA_1, lpdA_2.
  Pyruvate => Acetyl-CoA. Pyruvate + CoA + NAD+ <=> Acetyl-CoA + CO2 + NADH + H+ (R00209, EC 1.2.1.104). Catalysed by dihydrolipoyl dehydrogenase: lpdA_1, lpdA_2.
  3-Methyl-2-oxobutanoic acid => 2-Methylpropanoyl-CoA. 3-Methyl-2-oxobutanoic acid + CoA + NAD+ <=> 2-Methylpropanoyl-CoA + CO2 + NADH + H+ (R01210, EC 1.2.1.25). Catalysed by dihydrolipoyl dehydrogenase: lpdA_1, lpdA_2.
  (S)-3-Methyl-2-oxopentanoic acid => (S)-2-Methylbutanoyl-CoA. (S)-3-Methyl-2-oxopentanoic acid + CoA + NAD+ <=> (S)-2-Methylbutanoyl-CoA + CO2 + NADH + H+ (R03171, EC 1.2.1.25). Catalysed by dihydrolipoyl dehydrogenase: lpdA_1, lpdA_2.
  4-Methyl-2-oxopentanoate => 3-Methylbutanoyl-CoA. 4-Methyl-2-oxopentanoate + CoA + NAD+ <=> 3-Methylbutanoyl-CoA + CO2 + NADH + H+ (R01651, EC 1.2.1.25). Catalysed by dihydrolipoyl dehydrogenase: lpdA_1, lpdA_2.
